Cardiolipin Biosynthesis CL(i-13:0/i-20:0/a-17:0/i-15:0)[rac] (SMP0479652)

Organism: Homo sapiens
Category: Metabolite Pathway / Metabolic

Summary
Cardiolipin (CL) is an important component of the inner mitochondrial membrane where it constitutes about 20% of the total lipid composition. It is essential for the optimal function of numerous enzymes that are involved in mitochondrial energy metabolism (Wikipedia). Cardiolipin biosynthesis occurs mainly in the mitochondria, but there also exists an alternative synthesis route for CDP-diacylglycerol that takes place in the endoplasmic reticulum. This second route may supplement this pathway. All membrane-localized enzymes are coloured dark green in the image. First, dihydroxyacetone phosphate (or glycerone phosphate) from glycolysis is used by the cytosolic enzyme glycerol-3-phosphate dehydrogenase [NAD(+)] to synthesize sn-glycerol 3-phosphate. Second, the mitochondrial outer membrane enzyme glycerol-3-phosphate acyltransferase esterifies an acyl-group to the sn-1 position of sn-glycerol 3-phosphate to form 1-acyl-sn-glycerol 3-phosphate (lysophosphatidic acid or LPA). Third, the enzyme 1-acyl-sn-glycerol-3-phosphate acyltransferase converts LPA into phosphatidic acid (PA or 1,2-diacyl-sn-glycerol 3-phosphate) by esterifying an acyl-group to the sn-2 position of the glycerol backbone. PA is then transferred to the inner mitochondrial membrane to continue cardiolipin synthesis. Fourth, magnesium-dependent phosphatidate cytidylyltransferase catalyzes the conversion of PA into CDP-diacylglycerol. Fifth, CDP-diacylglycerol--glycerol-3-phosphate 3-phosphatidyltransferase synthesizes phosphatidylglycerophosphate (PGP). Sixth, phosphatidylglycerophosphatase and protein-tyrosine phosphatase dephosphorylates PGP to form phosphatidylglycerol (PG). Last, cardiolipin synthase catalyzes the synthesis of cardiolipin by transferring a phosphatidyl group from a second CDP-diacylglycerol to PG. It requires a divalent metal cation cofactor.

Reactions among these elements
1. Dihydroxyacetone phosphate + NADH => Glycerol 3-phosphate + NAD; enzyme: Glycerol-3-phosphate dehydrogenase [NAD(+)], cytoplasmic (GPD1)
2. Isotridecanoyl-CoA + Glycerol 3-phosphate => Coenzyme A + LysoPA(i-13:0/0:0); enzyme: Glycerol-3-phosphate acyltransferase (GPAM)
3. LysoPA(i-13:0/0:0) + Isoeicosanoyl-CoA => PA(i-13:0/i-20:0) + Coenzyme A; enzyme: 1-Acyl-sn-glycerol-3-phosphate acyltransferase epsilon (AGPAT5)
4. Cytidine triphosphate + PA(i-13:0/i-20:0) => Pyrophosphate + CDP-DG(i-13:0/i-20:0); enzyme: Phosphatidate cytidylyltransferase 2 (CDS2)
5. CDP-DG(i-13:0/i-20:0) + Glycerol 3-phosphate => PGP(i-13:0/i-20:0) + Cytidine monophosphate; enzyme: CDP-diacylglycerol--glycerol-3-phosphate 3-phosphatidyltransferase, mitochondrial (PGS1)

Proteins
Glycerol-3-phosphate dehydrogenase [NAD(+)], cytoplasmic (GPD1, P21695); 1-Acyl-sn-glycerol-3-phosphate acyltransferase epsilon (AGPAT5, Q9NUQ2); Phosphatidate cytidylyltransferase 2 (CDS2, O95674); CDP-diacylglycerol--glycerol-3-phosphate 3-phosphatidyltransferase, mitochondrial (PGS1, Q32NB8); Phosphatidylglycerophosphatase and protein-tyrosine phosphatase 1 (PTPMT1, Q8WUK0); Cardiolipin synthase (CRLS1, Q9UJA2); Glycerol-3-phosphate acyltransferase

Genes in the diagram
GPAM

Metabolites
CDP-DG(a-17:0/i-15:0); CDP-DG(i-13:0/i-20:0); Coenzyme A; Cytidine monophosphate; Cytidine triphosphate; Dihydroxyacetone phosphate; Glycerol 3-phosphate; Hydrogen Ion; Isoeicosanoyl-CoA; Isotridecanoyl-CoA; LysoPA(i-13:0/0:0); NAD; NADH; PA(i-13:0/i-20:0); PG(16:0/16:0); PGP(i-13:0/i-20:0); Phosphate; Pyrophosphate; Water

References
PMID 16678169, PMID 21173190, PMID 22409430, PMID 24549054, PMID 7772607, PMID 14702039, PMID 17974005